Pentose Phosphate Pathway in an organism or community that the file does not name
Subsystem of 123 (SBRG/bigg_models), a genome-scale metabolic model of an organism or community that the file does not name. It holds 12 reactions and 12 genes.

reaction | equation | compartment | EC | gene rule | PMID
G6PDH2r: Glucose 6-phosphate dehydrogenase | NADP+ + D-Glucose 6-phosphate <-> NADPH + 6-phospho-D-glucono-1,5-lactone + H+ | cytosol | 1.1.1.363, 1.1.1.49 | EC55989_2030 | -
PGL: 6-phosphogluconolactonase | H2O + 6-phospho-D-glucono-1,5-lactone -> 6-Phospho-D-gluconate + H+ | cytosol | 3.1.1.31 | EC55989_0747 | -
EDD: 6-phosphogluconate dehydratase | 6-Phospho-D-gluconate -> 2-Dehydro-3-deoxy-D-gluconate 6-phosphate + H2O | cytosol | 4.2.1.12 | EC55989_2029 | -
EDA: 2-dehydro-3-deoxy-phosphogluconate aldolase | 2-Dehydro-3-deoxy-D-gluconate 6-phosphate -> Pyruvate + Glyceraldehyde 3-phosphate | cytosol | 4.1.2.14, 4.1.2.55 | EC55989_2028 | -
TALA: Transaldolase | Glyceraldehyde 3-phosphate + Sedoheptulose 7-phosphate <-> D-Erythrose 4-phosphate + D-Fructose 6-phosphate | cytosol | 2.2.1.2 | EC55989_2744 or EC55989_0009 | -
FBA3: Sedoheptulose 1,7-bisphosphate D-glyceraldehyde-3-phosphate-lyase | Sedoheptulose 1,7-bisphosphate <-> D-Erythrose 4-phosphate + Dihydroxyacetone phosphate | cytosol | 4.1.2, 4.1.2.13 | EC55989_3213 | -
TKT2: Transketolase | D-Xylulose 5-phosphate + D-Erythrose 4-phosphate <-> Glyceraldehyde 3-phosphate + D-Fructose 6-phosphate | cytosol | 2.2.1.1 | EC55989_2745 or EC55989_2745 | -
TKT1: Transketolase | alpha-D-Ribose 5-phosphate + D-Xylulose 5-phosphate <-> Sedoheptulose 7-phosphate + Glyceraldehyde 3-phosphate | cytosol | 2.2.1.1 | EC55989_2745 or EC55989_2745 | -
PFK_3: Phosphofructokinase (s7p) | ATP + Sedoheptulose 7-phosphate -> Sedoheptulose 1,7-bisphosphate + H+ + ADP | cytosol | 2.7.1, 2.7.1.11 | EC55989_4394 | -
GND: Phosphogluconate dehydrogenase | NADP+ + 6-Phospho-D-gluconate -> NADPH + CO2 + D-Ribulose 5-phosphate | cytosol | 1.1.1.351, 1.1.1.44 | EC55989_2288 | -
RPE: Ribulose 5-phosphate 3-epimerase | D-Ribulose 5-phosphate <-> D-Xylulose 5-phosphate | cytosol | 5.1.3.1 | EC55989_3791 | -
RPI: Ribose-5-phosphate isomerase | alpha-D-Ribose 5-phosphate <-> D-Ribulose 5-phosphate | cytosol | 5.3.1.6 | EC55989_3202 | -

Genes: EC55989_2028, EC55989_2029, EC55989_3213, EC55989_2030, EC55989_2288, EC55989_4394, EC55989_0747, EC55989_3791, EC55989_3202, EC55989_2744, EC55989_0009, EC55989_2745